One subsystem of Path2Models BMID000000140453, a genome-scale metabolic model of Methanosarcina mazei (strain ATCC BAA-159 / DSM 3647 / Goe1 / Go1 / JCM 11833 / OCM 88): 15 reactions and 19 genes.
The model assigns no subsystems; reactions are grouped by the KEGG pathway of their KEGG reaction, so a group may be only a fragment of its pathway. Arrows are two-way because the pipeline did not curate directions.

1. CTP:riboflavin 5'-phosphotransferase, EC 2.7.1.161
   H(+) + CDP + flavin mononucleotide <=> riboflavin + CTP(3-)  (intracellular)
   Genes: MM_RS08865 [MM_1709] or MetaCyc_GCK2_1752_MONOMER
   KEGG R08574

2. 6,7-Dimethyl-8-(1-D-ribityl)lumazine:6,7-dimethyl-8-(1-D-ribityl)lumazine 2,3-butanediyltransferase, EC 2.5.1.9
   H(+) + riboflavin + 5-amino-6-(D-ribitylamino)uracil <=> H(+) + 2 6,7-dimethyl-8-(1-D-ribityl)lumazine  (intracellular)
   Genes: ribC [MM_0245] or MetaCyc_GCK2_257_MONOMER or MetaCyc_GCK2_258_MONOMER
   KEGG R00066

3. 5-amino-6-(D-ribitylamino)uracil butanedionetransferase, EC 2.5.1.78, 2.5.1.9
   H(+) + 6,7-dimethyl-8-(1-D-ribityl)lumazine + 2 H2O + phosphate <=> H(+) + 1-deoxy-L-glycero-tetrulose 4-phosphate + 5-amino-6-(D-ribitylamino)uracil  (intracellular)
   Genes: ribH [MM_0244] or MetaCyc_GCK2_257_MONOMER
   KEGG R04457

4. R07280, EC 3.1.3.-
   5-amino-6-(D-ribitylamino)uracil + phosphate <=> 5-amino-6-(5-phospho-D-ribitylamino)uracil + H2O  (intracellular)
   KEGG R07280

5. 5-amino-6-(5-phosphoribitylamino)uracil:NADP+ 1'-oxidoreductase, EC 1.1.1.193
   H(+) + 5-amino-6-(5-phospho-D-ribosylamino)uracil + NADPH <=> 5-amino-6-(5-phospho-D-ribitylamino)uracil + NADP(+)  (intracellular)
   Genes: MetaCyc_GCK2_850_MONOMER or MetaCyc_GCK2_1087_MONOMER
   KEGG R03458

6. 2,5-diamino-6-(5-phospho-D-ribitylamino)pyrimidin-4(3H)-one:NADP+ 1'-oxidoreductase, EC 1.1.1.302
   H(+) + NADPH + 2,5-diamino-4-hydroxy-6-(5-phosphonatoribosylamino)pyrimidine(3-) <=> 2,5-diamino-6-(1-D-ribitylamino)pyrimidin-4(3H)-one 5'-phosphate + NADP(+)  (intracellular)
   Genes: MM_RS04325 [MM_0826] or MM_RS05520 [MM_1058]
   KEGG R09376

7. 2,5-diamino-6-(5-phospho-D-ribitylamino)pyrimidin-4(3H)-one:NAD+ 1'-oxidoreductase, EC 1.1.1.302
   H(+) + NADH(2-) + 2,5-diamino-4-hydroxy-6-(5-phosphonatoribosylamino)pyrimidine(3-) <=> 2,5-diamino-6-(1-D-ribitylamino)pyrimidin-4(3H)-one 5'-phosphate + NAD(+)  (intracellular)
   Genes: MM_RS04325 [MM_0826] or MM_RS05520 [MM_1058]
   KEGG R09375

8. FMNH2:NAD+ oxidoreductase, EC 1.5.1.-, 1.5.1.29, 1.5.1.39, 1.5.1.41, 1.5.1.42
   2 H(+) + NADH(2-) + flavin mononucleotide <=> FMNH2 + NAD(+)  (intracellular)
   Genes: MetaCyc_GCK2_2453_MONOMER
   KEGG R05705

9. FMNH2:NADP+ oxidoreductase, EC 1.5.1.-, 1.5.1.29, 1.5.1.38, 1.5.1.39
   2 H(+) + flavin mononucleotide + NADPH <=> FMNH2 + NADP(+)  (intracellular)
   Genes: MetaCyc_GCK2_972_MONOMER or MetaCyc_GCK2_1625_MONOMER or MetaCyc_GCK2_3333_MONOMER
   KEGG R05706

10. D-ribulose 5-phosphate formate-lyase (L-3,4-dihydroxybutan-2-one 4-phosphate-forming), EC 4.1.99.12
   H(+) + 1-deoxy-L-glycero-tetrulose 4-phosphate + formate <=> D-ribulose 5-phosphate(2-)  (intracellular)
   Genes: ribB [MM_1710] or MetaCyc_GCK2_1753_MONOMER
   KEGG R07281

11. ATP:riboflavin 5'-phosphotransferase, EC 2.7.1.26
   H(+) + flavin mononucleotide + ADP <=> riboflavin + ATP  (intracellular)
   Genes: MM_RS08865 [MM_1709] or MetaCyc_GCK2_1752_MONOMER
   KEGG R00549

12. ATP:FMN adenylyltransferase, EC 2.7.7.2
   H(+) + ATP + flavin mononucleotide <=> diphosphate(3-) + FAD  (intracellular)
   Genes: MM_RS01330 [MM_0242] or MetaCyc_GCK2_255_MONOMER
   KEGG R00161

13. GTP 7,8-8,9-dihydrolase (diphosphate-forming), EC 3.5.4.25
   3 H2O + GTP <=> 2 H(+) + diphosphate(3-) + formate + 2,5-diamino-4-hydroxy-6-(5-phosphonatoribosylamino)pyrimidine(3-)  (intracellular)
   Genes: MetaCyc_GCK2_1252_MONOMER
   KEGG R00425

14. 2-amino-5-formylamino-6-(5-phospho-D-ribosylamino)pyrimidin-4(3H)-one amidohydrolase, EC 3.5.1.102
   H2O + 2-amino-5-formylamino-6-(1-D-ribosylamino)pyrimidin-4(3H)-one 5'-phosphate <=> H(+) + formate + 2,5-diamino-4-hydroxy-6-(5-phosphonatoribosylamino)pyrimidine(3-)  (intracellular)
   KEGG R09374

15. GTP 8,9-hydrolase (phosphate-forming), EC 3.5.4.29
   3 H2O + GTP <=> 2 H(+) + 2-amino-5-formylamino-6-(1-D-ribosylamino)pyrimidin-4(3H)-one 5'-phosphate + 2 phosphate  (intracellular)
   Genes: MetaCyc_GCK2_1252_MONOMER
   KEGG R07306

Genes: ribB, MetaCyc_GCK2_1753_MONOMER, ribH, MetaCyc_GCK2_257_MONOMER, ribC, MetaCyc_GCK2_258_MONOMER, MM_RS08865, MetaCyc_GCK2_1752_MONOMER, MM_RS04325, MM_RS05520, MM_RS01330, MetaCyc_GCK2_255_MONOMER, MetaCyc_GCK2_972_MONOMER, MetaCyc_GCK2_1625_MONOMER, MetaCyc_GCK2_3333_MONOMER, MetaCyc_GCK2_2453_MONOMER, MetaCyc_GCK2_1252_MONOMER, MetaCyc_GCK2_850_MONOMER, MetaCyc_GCK2_1087_MONOMER

Subsystem: Riboflavin metabolism